I48 (AGStecher/OMM12-Resource): ARGSYN-SUCC-PWY
Organism: Bacteroides caecimuris
8 reactions and 7 genes.

1. hydrogen-carbonate:L-glutamine amido-ligase (ADP-forming, carbamate-phosphorylating), EC 6.3.5.5, 2.7.2.9
   H2O + 2 ATP + L-Glutamine + H2CO3 -> 2 H+ + 2 ADP + Phosphate + L-Glutamate + Carbamoylphosphate  (cytosol)
   Genes: QQR17240_1 and (QQR17241_1 or QQR18784_1)

2. N2-succinyl-L-ornithine:2-oxoglutarate 5-aminotransferase, EC 2.6.1.81
   2-Oxoglutarate + N2-Succinyl-L-ornithine <-> L-Glutamate + N-Succinyl-L-glutamate 5-semialdehyde  (cytosol)
   Genes: QQR18868_1

3. Synthesis of N-succinyl-L-Glutamate 5-semialdehyde (pseudo)
   ATP + L-Glutamate + NADPH + Succinyl-CoA -> ADP + Phosphate + NADP + CoA + N-Succinyl-L-glutamate 5-semialdehyde  (cytosol)

4. carbamoyl-phosphate:N2-succinyl-L-ornithine carbamoyltransferase, EC 2.1.3.11
   H+ + Carbamoylphosphate + N2-Succinyl-L-ornithine <-> Phosphate + N-Succinyl-L-citrulline  (cytosol)
   Genes: QQR18888_1

5. N-succinyl-L-Citrulline desuccinylase (putative)
   H2O + N-Succinyl-L-citrulline -> 2 H+ + Succinate + Citrulline  (cytosol)

6. L-Citrulline:L-aspartate ligase (AMP-forming), EC 6.3.4.5
   ATP + L-Aspartate + Citrulline -> 2 H+ + AMP + PPi + L-Argininosuccinate  (cytosol)
   Genes: QQR18866_1

7. 2-(Nomega-L-arginino)succinate arginine-lyase (fumarate-forming), EC 4.3.2.1
   L-Argininosuccinate <-> L-Arginine + Fumarate  (cytosol)
   Genes: QQR18873_1

8. rxn07456, EC 6.3.5.5, 2.7.2.9
   2 ATP + H2CO3 + NH3 -> 2 H+ + 2 ADP + Phosphate + Carbamoylphosphate  (cytosol)
   Genes: QQR17240_1 and (QQR17241_1 or QQR18784_1)

Genes: QQR17240_1, QQR17241_1, QQR18784_1, QQR18873_1, QQR18866_1, QQR18868_1, QQR18888_1